Path2Models BMID000000142322: Fructose and mannose metabolism
Organism: Propionibacterium avidum 44067
11 reactions and 12 genes.
The model assigns no subsystems; reactions are grouped by the KEGG pathway of their KEGG reaction, so a group may be only a fragment of its pathway. Arrows are two-way because the pipeline did not curate directions.

reaction | equation | compartment | EC | gene rule | PMID
MNXR2184_i: D-fructose-1,6-bisphosphate D-glyceraldehyde-3-phosphate-lyase (glycerone-phosphate-forming) | D-fructofuranose 1,6-bisphosphate(4-) <=> D-glyceraldehyde 3-phosphate + glycerone phosphate | intracellular | 4.1.2.13 | PALO_RS00865 [PALO_00880] or fbaA [PALO_00945] | -
MNXR5115_i: D-glyceraldehyde-3-phosphate aldose-ketose-isomerase | glycerone phosphate <=> D-glyceraldehyde 3-phosphate | intracellular | 5.3.1.1 | tpiA [PALO_06805] | -
MNXR2185_i: D-Fructose 1-phosphate D-glyceraldehyde-3-phosphate-lyase | D-glyceraldehyde + glycerone phosphate <=> D-fructofuranose 1-phosphate(2-) | intracellular | 4.1.2.13 | PALO_RS00865 [PALO_00880] or fbaA [PALO_00945] | -
MNXR59461_i: Protein-N(pai)-phosphohistidine:sugar N(pai)-phosphotransferase | 2 H(+) + Protein histidine + D-fructofuranose 1-phosphate(2-) <=> beta-D-fructofuranose + Protein N(pi)-phospho-L-histidine | intracellular | 2.7.1.69 | PALO_RS09955 [PALO_09920] or PALO_RS11165 [PALO_11155] | -
MNXR16296_i: Protein-N(pai)-phosphohistidine:sugar N(pai)-phosphotransferase | 2 H(+) + D-glucitol 6-phosphate + Protein histidine <=> D-glucitol + Protein N(pi)-phospho-L-histidine | intracellular | 2.7.1.69 | PALO_RS08830 [PALO_08785] | -
MNXR35952_i: ATP:D-fructose 6-phosphotransferase | H(+) + ADP + beta-D-fructofuranose 6-phosphate(2-) <=> beta-D-fructofuranose + ATP | intracellular | 2.7.1.1, 2.7.1.4 | PALO_RS10985 [PALO_10975] | -
MNXR20480_i: ATP:D-fructose 1-phosphotransferase | H(+) + ADP + D-fructofuranose 1-phosphate(2-) <=> beta-D-fructofuranose + ATP | intracellular | 2.7.1.3 | PALO_RS09955 [PALO_09920] or PALO_RS11165 [PALO_11155] | -
MNXR39694_i: ATP:D-fructose-6-phosphate 1-phosphotransferase | H(+) + D-fructofuranose 1,6-bisphosphate(4-) + ADP <=> ATP + beta-D-fructofuranose 6-phosphate(2-) | intracellular | 2.7.1.11 | PALO_RS09950 [PALO_09915] or PALO_RS10190 [PALO_10155] or PALO_RS10975 [PALO_10965] | -
MNXR35641_i: D-mannose-6-phosphate aldose-ketose-isomerase | beta-D-fructofuranose 6-phosphate(2-) <=> D-mannopyranose 6-phosphate(2-) | intracellular | 5.3.1.8 | manA [PALO_08420] or manA [PALO_10505] | -
MNXR39690_i: diphosphate:D-fructose-6-phosphate 1-phosphotransferase | H(+) + D-fructofuranose 1,6-bisphosphate(4-) + phosphate <=> diphosphate(3-) + beta-D-fructofuranose 6-phosphate(2-) | intracellular | 2.7.1.90 | PALO_RS05525 [PALO_05490] or PALO_RS09950 [PALO_09915] or PALO_RS10190 [PALO_10155] or PALO_RS10975 [PALO_10965] | -
MNXR39683_i: D-Fructose-1,6-bisphosphate 1-phosphohydrolase | H2O + D-fructofuranose 1,6-bisphosphate(4-) <=> beta-D-fructofuranose 6-phosphate(2-) + phosphate | intracellular | 3.1.3.11 | PALO_RS09950 [PALO_09915] or PALO_RS10190 [PALO_10155] or PALO_RS10975 [PALO_10965] | -